Nucleotide sugar metabolism in Escherichia coli KTE140
Subsystem of AGORA2 Escherichia coli KTE140, a genome-scale metabolic model of Escherichia coli KTE140, version 2.01. It holds 7 reactions and 16 genes.

1. GTP:alpha-D-glucose-1-phosphate guanylyltransferase
   D-Glucose 1-phosphate + GTP + H+ → GDP-glucose + Diphosphate  (cytosol)
   Genes: WP_000011612.1 or A1YQ_RS15960 or WP_000030756.1 or A1YQ_RS05355

2. CDP-3,6-dideoxy-D-glucose 2-epimerase
   CDP-3,6-dideoxy-D-glucose ⇌ CDP-3,6-dideoxy-D-mannose  (cytosol)
   Genes: WP_001306792.1 or A1YQ_RS01015

3. ADP:glucose-1-phosphate adenylyltransferase
   ADP + D-Glucose 1-phosphate + H+ ⇌ ADP alpha-D-glucoside(2-) + phosphate  (cytosol)
   Genes: WP_001544895.1

4. Glucose-1-Phosphate Thymidylyltransferase, EC 2.7.7.24
   dTTP + D-Glucose 1-phosphate + H+ → dTDP-glucose(2-) + Diphosphate  (cytosol)
   Genes: WP_000676063.1 or A1YQ_RS0123770 or A1YQ_RS01000
   MetaNetX MNXR69063

5. DTDPglucose 4, 6-Dehydratase, EC 4.2.1.46
   dTDP-glucose(2-) → dTDP-4-dehydro-6-deoxy-alpha-D-glucose(2-) + H2O  (cytosol)
   Genes: WP_001226594.1 or A1YQ_RS01005
   MetaNetX MNXR5009

6. ADP:D-ribose-5-phosphate adenylyltransferase
   ADP + H+ + alpha-D-Ribose 5-phosphate ⇌ ADPribose + phosphate  (cytosol)
   Genes: A1YQ_RS05320 or WP_001544928.1

7. ATP:D-ribose-5-phosphate 1-phosphotransferase
   ATP + alpha-D-Ribose 5-phosphate ⇌ ADP + H+ + D-Ribose 1,5-bisphosphate  (cytosol)
   Genes: A1YQ_RS14275 or WP_000068076.1